Phosphatidylethanolamine Biosynthesis PE(18:4(6Z,9Z,12Z,15Z)/16:0) (SMP0150593, PW152262)

Organism: Bos taurus
Category: Metabolite Pathway / Metabolic
Propagated by homology from SMP0015377

Reactions among these elements
1. Ethanolamine + Adenosine triphosphate => O-Phosphoethanolamine + Adenosine diphosphate + Hydrogen Ion; enzyme: Choline/ethanolamine kinase
2. Cytidine triphosphate + O-Phosphoethanolamine => Pyrophosphate + CDP-ethanolamine; enzyme: Ethanolamine-phosphate cytidylyltransferase (PCYT2)
3. CDP-ethanolamine + DG(18:4(6Z,9Z,12Z,15Z)/16:0/0:0) => Cytidine monophosphate + PE(18:4(6Z,9Z,12Z,15Z)/16:0); enzyme: Choline/ethanolaminephosphotransferase
4. PC(18:4(6Z,9Z,12Z,15Z)/16:0) + L-Serine => Choline + PS(18:4(6Z,9Z,12Z,15Z)/16:0); enzyme: Phosphatidylserine synthase
5. PS(18:4(6Z,9Z,12Z,15Z)/16:0) => PE(18:4(6Z,9Z,12Z,15Z)/16:0) + Carbon dioxide; enzyme: Phosphatidylserine decarboxylase

Proteins
Ethanolamine-phosphate cytidylyltransferase (PCYT2, Q5EA75)

Metabolites
Adenosine diphosphate; Adenosine triphosphate; Carbon dioxide; CDP-ethanolamine; Choline; Cytidine monophosphate; Cytidine triphosphate; DG(18:4(6Z,9Z,12Z,15Z)/16:0/0:0); Ethanolamine; Hydrogen Ion; L-Serine; O-Phosphoethanolamine; PC(18:4(6Z,9Z,12Z,15Z)/16:0); PE(18:4(6Z,9Z,12Z,15Z)/16:0); Phosphatidylcholine; PS(18:4(6Z,9Z,12Z,15Z)/16:0); Pyrophosphate

Description
Phosphatidylethanolamines (PE) are a class of phospholipids that incorporate a phosphoric acid headgroup into a diacylglycerol backbone. They are the second most abundant phospholipid in eukaryotic cell membranes, and contrary to phosphatidylcholine, it is concentrated with phosphatidylserine in the cell membrane's inner leaflet. In Homo sapiens, there exist two phosphatidylethanolamine biosynthesis pathways. In the visualization, all enzymes that are dark green in colour are membrane-localized. The first pathway synthesizes phosphatidylethanolamine from ethanolamine via the Kennedy pathway. First, the cytosol-localized enzyme choline/ethanolamine kinase catalyzes the conversion of choline into phosphocholine. Second, choline-phosphate cytidylyltransferase, localized to the endoplasmic reticulum membrane, catalyzes the conversion of phosphocholine to CDP-choline. Last, choline/ethanolaminephosphotransferase catalyzes phosphatidylcholine biosynthesis from CDP-choline. It requires either magnesium or manganese ions as cofactors. Phosphatidylethanolamine is also synthesized from phosphatidylserine at the mitochondrial inner membrane by phosphatidylserine decarboxylase. Phosphatidylserine, itself, is synthesized using a base-exchange reaction with phosphatidylcholine. This reaction is catalyzed by phosphatidylserine synthase which is located in the endoplasmic reticulum membrane.

References
PMID 19393038, PMID 16305752, PMID 6859873